Psychrobacter_cryohalolentis_S28_bc23_testmultiplegenomes (TheMEMOLab/SalmonMicrobialGenomeAtlas_SMGA): genome-scale metabolic model of Psychrobacter cryohalolentis
File Psychrobacter_cryohalolentis_S28_bc23_testmultiplegenomes.mat in the GitHub repository TheMEMOLab/SalmonMicrobialGenomeAtlas_SMGA.
Created by DEMETER, Molecular Systems Physiology group

The model has 1085 reactions, 1018 metabolites and 772 genes. Metabolites by compartment: cytosol 942, extracellular space 76.

Subsystems (reactions, genes):
- Glycerophospholipid metabolism: 151, 20
- Fatty acid synthesis: 91, 24
- Transport, extracellular: 85, 81
- Exchange/demand reaction: 82, 104
- Nucleotide interconversion: 59, 33
- Cell wall biosynthesis: 32, 23
- Lipopolysaccharide biosynthesis: 30, 12
- Valine, leucine, and isoleucine metabolism: 29, 29
- Glycine, serine, alanine, and threonine metabolism: 24, 26
- Folate metabolism: 22, 18
- Pyruvate metabolism: 21, 26
- Glycolysis/gluconeogenesis: 21, 27
- Ubiquinone and other terpenoid-quinone biosynthesis: 19, 6
- NAD metabolism: 19, 24
- Arginine and proline metabolism: 18, 33
- Methionine and cysteine metabolism: 18, 19
- Peptide metabolism: 18, 3
- Citric acid cycle: 17, 15
- Fatty acid oxidation: 14, 11
- Histidine metabolism: 14, 21
- Purine synthesis: 13, 11
- Reactions with no subsystem: 13, 33
- Phenylalanine metabolism: 13, 15
- Vitamin B12 metabolism: 12, 7
- Terpenoid backbone biosynthesis: 12, 7
- Vitamin B2 metabolism: 11, 13
- Lysine metabolism: 11, 10
- Benzoate degradation: 10, 27
- Vitamin B6 metabolism: 10, 6
- Glutamate metabolism: 10, 16
- CoA synthesis: 10, 6
- Pentose phosphate pathway: 10, 9
- Glyoxylate and dicarboxylate metabolism: 10, 13
- Propanoate metabolism: 9, 13
- Tryptophan metabolism: 9, 14
- Pyrimidine catabolism: 8, 6
- Tyrosine metabolism: 8, 11
- Glutathione metabolism: 8, 8
- Purine catabolism: 8, 13
- Pyrimidine synthesis: 8, 10
- Heme synthesis: 8, 7
- Butanoate metabolism: 7, 14
- Alanine and aspartate metabolism: 7, 9
- Thiamine metabolism: 7, 4
- Urea cycle: 6, 8
- Biotin metabolism: 6, 7
- Aminosugar metabolism: 5, 6
- Beta-alanine metabolism: 4, 5
- Nucleotide salvage pathway: 4, 3
- Sulfur metabolism: 4, 4
- Unassigned: 4, 5
- Cholesterol metabolism: 3, 3
- Inositol phosphate metabolism: 3, 1
- ROS detoxification: 3, 5
- Pentose and glucuronate interconversions: 2, 2
- Methane metabolism: 2, 1
- Fructose and mannose metabolism: 2, 3
- Nucleotide sugar metabolism: 2, 2
- Galactose metabolism: 2, 2
- Tetrahydrobiopterin metabolism: 2, 3
- Nitrogen metabolism: 2, 1
- Others: 2, 5
- Starch and sucrose metabolism: 2, 3
- Aminobenzoate degradation: 1, 1
- Miscellaneous: 1, 1
- Inorganic ion metabolism: 1, 1
- Geraniol degradation: 1, 1
- Biosynthesis of siderophore group nonribosomal peptides: 1, 2
- Oxidative phosphorylation: 1, 1
- Lipoate metabolism: 1, 1
- Selenoamino acid metabolism: 1, 1
- CoA catabolism: 1, 1